blankName (QuantitativeBiology/ai-hackathon-humangem): Pool reactions (part 1 of 2)
Organism: Homo sapiens
48 reactions and 11 genes.

- 1-acylglycerol-VLDL pool + H2O => glycerol + fatty acid-VLDL pool in the cytosol. 1-acylglycerol acylhydrolase (EC 3.1.1.23), encoded by MGLL or ABHD12 or ABHD6. Rhea 34019; KEGG R01351.
- 0.5 fatty acid-chylomicron pool + 0.5 fatty acid-VLDL pool => fatty acid-uptake pool in the extracellular. MAR00011, no gene assigned.
- fatty acid-uptake pool => 0.0001 (10Z)-heptadecenoic acid + 0.0001 (11Z,14Z)-eicosadienoic acid + 0.0001 (11Z,14Z,17Z)-eicosatrienoic acid + 0.0001 (13Z)-eicosenoic acid + 0.0001 (13Z)-octadecenoic acid + 0.0001 (13Z,16Z)-docosadienoic acid + 0.0001 (4Z,7Z,10Z,13Z,16Z)-DPA + 0.0001 (6Z,9Z)-octadecadienoic acid + 0.0001 (6Z,9Z,12Z,15Z,18Z)-TPA + 0.0001 (6Z,9Z,12Z,15Z,18Z,21Z)-THA + 0.0001 (7Z)-octadecenoic acid + 0.0001 (7Z)-tetradecenoic acid + 0.0001 (9E)-tetradecenoic acid + 0.0001 (9Z,12Z,15Z,18Z)-TTA + 0.0001 (9Z,12Z,15Z,18Z,21Z)-TPA + 0.0001 10,13,16,19-docosatetraenoic acid + 0.0001 10,13,16-docosatriynoic acid + 0.0001 12,15,18,21-tetracosatetraenoic acid + 0.0001 13,16,19-docosatrienoic acid + 0.0001 7-palmitoleic acid + 0.0001 8,11-eicosadienoic acid + 0.0001 9-eicosenoic acid + 0.0001 9-heptadecylenic acid + 0.0001 adrenic acid + 0.0082 arachidonate + 0.0001 behenic acid + 0.0001 cerotic acid + 0.0001 cis-cetoleic acid + 0.0001 cis-erucic acid + 0.0001 cis-gondoic acid + 0.0001 cis-vaccenic acid + 0.0041 DHA + 0.002 dihomo-gamma-linolenate + 0.0001 DPA + 0.0001 eicosanoate + 0.0001 elaidate + 0.001 EPA + 0.0001 gamma-linolenate + 0.0001 heneicosanoic acid + 0.0001 lauric acid + 0.0001 lignocerate + 0.1535 linoleate + 0.0092 linolenate + 0.0001 margaric acid + 0.0001 mead acid + 0.0338 myristic acid + 0.0001 nervonic acid + 0.0001 nonadecylic acid + 0.3837 oleate + 0.0001 omega-3-arachidonic acid + 0.3015 palmitate + 0.0522 palmitolate + 0.0001 pentadecylic acid + 0.0001 physeteric acid + 0.046 stearate + 0.0001 stearidonic acid + 0.0001 tricosanoic acid + 0.0001 tridecylic acid + 0.0001 ximenic acid in the extracellular. MAR00012, no gene assigned.
- HDL => 20 cholesterol + 160 cholesterol-ester pool + HDL remnant in the extracellular. MAR00013 (EC 3.1.1.34), encoded by LPL.
- LDL => 680 cholesterol + 1515 cholesterol-ester pool + LDL remnant in the extracellular. MAR00014 (EC 3.1.1.34), encoded by LPL.
- 2 bile-PC pool + PC-LD pool + PE-LD pool => phospholipids extracellular pool in the extracellular. MAR00477, no gene assigned.
- fatty acid-LD-TG1 pool (liver tissue) => 0.0001 (10Z)-heptadecenoic acid + 0.0001 (11Z,14Z)-eicosadienoic acid + 0.0001 (11Z,14Z,17Z)-eicosatrienoic acid + 0.0001 (13Z)-eicosenoic acid + 0.0001 (13Z)-octadecenoic acid + 0.0001 (13Z,16Z)-docosadienoic acid + 0.0001 (4Z,7Z,10Z,13Z,16Z)-DPA + 0.0001 (6Z,9Z)-octadecadienoic acid + 0.0001 (6Z,9Z,12Z,15Z,18Z)-TPA + 0.0001 (6Z,9Z,12Z,15Z,18Z,21Z)-THA + 0.0001 (7Z)-octadecenoic acid + 0.0001 (7Z)-tetradecenoic acid + 0.0001 (9E)-tetradecenoic acid + 0.0001 (9Z,12Z,15Z,18Z)-TTA + 0.0001 (9Z,12Z,15Z,18Z,21Z)-TPA + 0.0001 10,13,16,19-docosatetraenoic acid + 0.0001 10,13,16-docosatriynoic acid + 0.0001 12,15,18,21-tetracosatetraenoic acid + 0.0001 13,16,19-docosatrienoic acid + 0.0001 7-palmitoleic acid + 0.0001 8,11-eicosadienoic acid + 0.0001 9-eicosenoic acid + 0.0001 9-heptadecylenic acid + 0.0001 adrenic acid + 0.0024 arachidonate + 0.0001 behenic acid + 0.0001 cerotic acid + 0.0001 cis-cetoleic acid + 0.0001 cis-erucic acid + 0.0001 cis-gondoic acid + 0.0208 cis-vaccenic acid + 0.0005 DHA + 0.0013 dihomo-gamma-linolenate + 0.0017 DPA + 0.0001 eicosanoate + 0.0001 elaidate + 0.0013 EPA + 0.0048 gamma-linolenate + 0.0001 heneicosanoic acid + 0.0001 lauric acid + 0.0001 lignocerate + 0.0741 linoleate + 0.0037 linolenate + 0.0001 margaric acid + 0.0001 mead acid + 0.0096 myristic acid + 0.0001 nervonic acid + 0.0001 nonadecylic acid + 0.122 oleate + 0.0001 omega-3-arachidonic acid + 0.64 palmitate + 0.0286 palmitolate + 0.0001 pentadecylic acid + 0.0001 physeteric acid + 0.082 stearate + 0.0028 stearidonic acid + 0.0001 tricosanoic acid + 0.0001 tridecylic acid + 0.0001 ximenic acid in the cytosol. MAR00685, no gene assigned. PMID 16137923.
- fatty acid-LD-PC pool (liver tissue) <=> 0.0005 (10Z)-heptadecenoic acid + 0.0005 (11Z,14Z)-eicosadienoic acid + 0.0005 (11Z,14Z,17Z)-eicosatrienoic acid + 0.0005 (13Z)-eicosenoic acid + 0.0005 (13Z)-octadecenoic acid + 0.0005 (13Z,16Z)-docosadienoic acid + 0.0039 (4Z,7Z,10Z,13Z,16Z)-DPA + 0.0005 (6Z,9Z)-octadecadienoic acid + 0.0005 (6Z,9Z,12Z,15Z,18Z)-TPA + 0.0005 (6Z,9Z,12Z,15Z,18Z,21Z)-THA + 0.0005 (7Z)-octadecenoic acid + 0.0005 (7Z)-tetradecenoic acid + 0.0005 (9E)-tetradecenoic acid + 0.0005 (9Z,12Z,15Z,18Z)-TTA + 0.0005 (9Z,12Z,15Z,18Z,21Z)-TPA + 0.0005 10,13,16,19-docosatetraenoic acid + 0.0005 10,13,16-docosatriynoic acid + 0.0005 12,15,18,21-tetracosatetraenoic acid + 0.0005 13,16,19-docosatrienoic acid + 0.0005 7-palmitoleic acid + 0.0005 8,11-eicosadienoic acid + 0.0005 9-eicosenoic acid + 0.0005 9-heptadecylenic acid + 0.0011 adrenic acid + 0.0709 arachidonate + 0.0005 behenic acid + 0.0005 cerotic acid + 0.0005 cis-cetoleic acid + 0.0005 cis-erucic acid + 0.0005 cis-gondoic acid + 0.0271 cis-vaccenic acid + 0.0252 DHA + 0.0228 dihomo-gamma-linolenate + 0.0056 DPA + 0.0005 eicosanoate + 0.0005 elaidate + 0.0109 EPA + 0.0036 gamma-linolenate + 0.0005 heneicosanoic acid + 0.0005 lauric acid + 0.0005 lignocerate + 0.2479 linoleate + 0.0047 linolenate + 0.0005 margaric acid + 0.0005 mead acid + 0.0054 myristic acid + 0.0005 nervonic acid + 0.0005 nonadecylic acid + 0.1143 oleate + 0.0178 omega-3-arachidonic acid + 0.2781 palmitate + 0.0105 palmitolate + 0.0005 pentadecylic acid + 0.0005 physeteric acid + 0.1271 stearate + 0.0026 stearidonic acid + 0.0005 tricosanoic acid + 0.0005 tridecylic acid + 0.0005 ximenic acid in the cytosol. MAR00688, no gene assigned. PMID 16137923.
- fatty acid-LD-SM pool (liver tissue) <=> 0.002 (10Z)-heptadecenoic acid + 0.002 (11Z,14Z)-eicosadienoic acid + 0.002 (11Z,14Z,17Z)-eicosatrienoic acid + 0.002 (13Z)-eicosenoic acid + 0.002 (13Z)-octadecenoic acid + 0.002 (13Z,16Z)-docosadienoic acid + 0.002 (4Z,7Z,10Z,13Z,16Z)-DPA + 0.002 (6Z,9Z)-octadecadienoic acid + 0.002 (6Z,9Z,12Z,15Z,18Z)-TPA + 0.002 (6Z,9Z,12Z,15Z,18Z,21Z)-THA + 0.002 (7Z)-octadecenoic acid + 0.002 (7Z)-tetradecenoic acid + 0.002 (9E)-tetradecenoic acid + 0.002 (9Z,12Z,15Z,18Z)-TTA + 0.002 (9Z,12Z,15Z,18Z,21Z)-TPA + 0.002 10,13,16,19-docosatetraenoic acid + 0.002 10,13,16-docosatriynoic acid + 0.002 12,15,18,21-tetracosatetraenoic acid + 0.002 13,16,19-docosatrienoic acid + 0.002 7-palmitoleic acid + 0.002 8,11-eicosadienoic acid + 0.002 9-eicosenoic acid + 0.002 9-heptadecylenic acid + 0.002 adrenic acid + 0.0136 arachidonate + 0.002 behenic acid + 0.002 cerotic acid + 0.002 cis-cetoleic acid + 0.002 cis-erucic acid + 0.002 cis-gondoic acid + 0.0453 cis-vaccenic acid + 0.003 DHA + 0.002 dihomo-gamma-linolenate + 0.002 DPA + 0.002 eicosanoate + 0.002 elaidate + 0.0068 EPA + 0.002 gamma-linolenate + 0.002 heneicosanoic acid + 0.002 lauric acid + 0.002 lignocerate + 0.025 linoleate + 0.0075 linolenate + 0.002 margaric acid + 0.002 mead acid + 0.011 myristic acid + 0.002 nervonic acid + 0.002 nonadecylic acid + 0.061 oleate + 0.002 omega-3-arachidonic acid + 0.557 palmitate + 0.0358 palmitolate + 0.002 pentadecylic acid + 0.002 physeteric acid + 0.138 stearate + 0.002 stearidonic acid + 0.002 tricosanoic acid + 0.002 tridecylic acid + 0.002 ximenic acid in the cytosol. MAR00692, no gene assigned. PMID 16137923.
- fatty acid pool <=> 0.0004 (10Z)-heptadecenoic acid + 0.0004 (11Z,14Z)-eicosadienoic acid + 0.0004 (11Z,14Z,17Z)-eicosatrienoic acid + 0.0004 (13Z)-eicosenoic acid + 0.0004 (13Z)-octadecenoic acid + 0.0004 (13Z,16Z)-docosadienoic acid + 0.0038 (4Z,7Z,10Z,13Z,16Z)-DPA + 0.0004 (6Z,9Z)-octadecadienoic acid + 0.0004 (6Z,9Z,12Z,15Z,18Z)-TPA + 0.0004 (6Z,9Z,12Z,15Z,18Z,21Z)-THA + 0.0004 (7Z)-octadecenoic acid + 0.0004 (7Z)-tetradecenoic acid + 0.0004 (9E)-tetradecenoic acid + 0.0004 (9Z,12Z,15Z,18Z)-TTA + 0.0004 (9Z,12Z,15Z,18Z,21Z)-TPA + 0.0004 10,13,16,19-docosatetraenoic acid + 0.0004 10,13,16-docosatriynoic acid + 0.0004 12,15,18,21-tetracosatetraenoic acid + 0.0004 13,16,19-docosatrienoic acid + 0.0004 7-palmitoleic acid + 0.0004 8,11-eicosadienoic acid + 0.0004 9-eicosenoic acid + 0.0004 9-heptadecylenic acid + 0.0014 adrenic acid + 0.1083 arachidonate + 0.0004 behenic acid + 0.0004 cerotic acid + 0.0004 cis-cetoleic acid + 0.0004 cis-erucic acid + 0.0004 cis-gondoic acid + 0.025 cis-vaccenic acid + 0.0278 DHA + 0.0215 dihomo-gamma-linolenate + 0.0059 DPA + 0.0004 eicosanoate + 0.0004 elaidate + 0.0116 EPA + 0.0029 gamma-linolenate + 0.0004 heneicosanoic acid + 0.0004 lauric acid + 0.0004 lignocerate + 0.1915 linoleate + 0.0084 linolenate + 0.0004 margaric acid + 0.0004 mead acid + 0.0133 myristic acid + 0.0004 nervonic acid + 0.0004 nonadecylic acid + 0.1545 oleate + 0.0115 omega-3-arachidonic acid + 0.222 palmitate + 0.0219 palmitolate + 0.0004 pentadecylic acid + 0.0004 physeteric acid + 0.1498 stearate + 0.0025 stearidonic acid + 0.0004 tricosanoic acid + 0.0004 tridecylic acid + 0.0004 ximenic acid in the cytosol. Fatty acid pool formation and breakdown, no gene assigned.
- fatty acid-LD-TG2 pool (liver tissue) => 0.0001 (10Z)-heptadecenoic acid + 0.0001 (11Z,14Z)-eicosadienoic acid + 0.0001 (11Z,14Z,17Z)-eicosatrienoic acid + 0.0001 (13Z)-eicosenoic acid + 0.0001 (13Z)-octadecenoic acid + 0.0001 (13Z,16Z)-docosadienoic acid + 0.0016 (4Z,7Z,10Z,13Z,16Z)-DPA + 0.0001 (6Z,9Z)-octadecadienoic acid + 0.0001 (6Z,9Z,12Z,15Z,18Z)-TPA + 0.0001 (6Z,9Z,12Z,15Z,18Z,21Z)-THA + 0.0001 (7Z)-octadecenoic acid + 0.0001 (7Z)-tetradecenoic acid + 0.0001 (9E)-tetradecenoic acid + 0.0001 (9Z,12Z,15Z,18Z)-TTA + 0.0001 (9Z,12Z,15Z,18Z,21Z)-TPA + 0.0001 10,13,16,19-docosatetraenoic acid + 0.0001 10,13,16-docosatriynoic acid + 0.0001 12,15,18,21-tetracosatetraenoic acid + 0.0001 13,16,19-docosatrienoic acid + 0.0001 7-palmitoleic acid + 0.0001 8,11-eicosadienoic acid + 0.0001 9-eicosenoic acid + 0.0001 9-heptadecylenic acid + 0.0032 adrenic acid + 0.0521 arachidonate + 0.0001 behenic acid + 0.0001 cerotic acid + 0.0001 cis-cetoleic acid + 0.0001 cis-erucic acid + 0.0001 cis-gondoic acid + 0.0217 cis-vaccenic acid + 0.0081 DHA + 0.0023 dihomo-gamma-linolenate + 0.0018 DPA + 0.0001 eicosanoate + 0.0001 elaidate + 0.0003 EPA + 0.003 gamma-linolenate + 0.0001 heneicosanoic acid + 0.0001 lauric acid + 0.0001 lignocerate + 0.281 linoleate + 0.0119 linolenate + 0.0001 margaric acid + 0.0001 mead acid + 0.0024 myristic acid + 0.0001 nervonic acid + 0.0001 nonadecylic acid + 0.4226 oleate + 0.0001 omega-3-arachidonic acid + 0.12 palmitate + 0.0229 palmitolate + 0.0001 pentadecylic acid + 0.0001 physeteric acid + 0.0384 stearate + 0.0025 stearidonic acid + 0.0001 tricosanoic acid + 0.0001 tridecylic acid + 0.0001 ximenic acid in the cytosol. MAR00686, no gene assigned. PMID 16137923.
- fatty acid-LD-TG3 pool (liver tissue) => 0.0001 (10Z)-heptadecenoic acid + 0.0001 (11Z,14Z)-eicosadienoic acid + 0.0001 (11Z,14Z,17Z)-eicosatrienoic acid + 0.0001 (13Z)-eicosenoic acid + 0.0001 (13Z)-octadecenoic acid + 0.0001 (13Z,16Z)-docosadienoic acid + 0.0011 (4Z,7Z,10Z,13Z,16Z)-DPA + 0.0001 (6Z,9Z)-octadecadienoic acid + 0.0001 (6Z,9Z,12Z,15Z,18Z)-TPA + 0.0001 (6Z,9Z,12Z,15Z,18Z,21Z)-THA + 0.0001 (7Z)-octadecenoic acid + 0.0001 (7Z)-tetradecenoic acid + 0.0001 (9E)-tetradecenoic acid + 0.0001 (9Z,12Z,15Z,18Z)-TTA + 0.0001 (9Z,12Z,15Z,18Z,21Z)-TPA + 0.0001 10,13,16,19-docosatetraenoic acid + 0.0001 10,13,16-docosatriynoic acid + 0.0001 12,15,18,21-tetracosatetraenoic acid + 0.0001 13,16,19-docosatrienoic acid + 0.0001 7-palmitoleic acid + 0.0001 8,11-eicosadienoic acid + 0.0001 9-eicosenoic acid + 0.0001 9-heptadecylenic acid + 0.0022 adrenic acid + 0.0264 arachidonate + 0.0001 behenic acid + 0.0001 cerotic acid + 0.0001 cis-cetoleic acid + 0.0001 cis-erucic acid + 0.0001 cis-gondoic acid + 0.0194 cis-vaccenic acid + 0.0221 DHA + 0.0141 dihomo-gamma-linolenate + 0.0038 DPA + 0.0001 eicosanoate + 0.0001 elaidate + 0.0035 EPA + 0.0081 gamma-linolenate + 0.0001 heneicosanoic acid + 0.0001 lauric acid + 0.0001 lignocerate + 0.278 linoleate + 0.0023 linolenate + 0.0001 margaric acid + 0.0001 mead acid + 0.003 myristic acid + 0.0001 nervonic acid + 0.0001 nonadecylic acid + 0.4519 oleate + 0.0001 omega-3-arachidonic acid + 0.0849 palmitate + 0.014 palmitolate + 0.0001 pentadecylic acid + 0.0001 physeteric acid + 0.0584 stearate + 0.0026 stearidonic acid + 0.0001 tricosanoic acid + 0.0001 tridecylic acid + 0.0001 ximenic acid in the cytosol. MAR00687, no gene assigned. PMID 16137923.
- fatty acid-LD-PE pool (liver tissue) => 0.0005 (10Z)-heptadecenoic acid + 0.0005 (11Z,14Z)-eicosadienoic acid + 0.0005 (11Z,14Z,17Z)-eicosatrienoic acid + 0.0005 (13Z)-eicosenoic acid + 0.0005 (13Z)-octadecenoic acid + 0.0005 (13Z,16Z)-docosadienoic acid + 0.0052 (4Z,7Z,10Z,13Z,16Z)-DPA + 0.0005 (6Z,9Z)-octadecadienoic acid + 0.0005 (6Z,9Z,12Z,15Z,18Z)-TPA + 0.0005 (6Z,9Z,12Z,15Z,18Z,21Z)-THA + 0.0005 (7Z)-octadecenoic acid + 0.0005 (7Z)-tetradecenoic acid + 0.0005 (9E)-tetradecenoic acid + 0.0005 (9Z,12Z,15Z,18Z)-TTA + 0.0005 (9Z,12Z,15Z,18Z,21Z)-TPA + 0.0005 10,13,16,19-docosatetraenoic acid + 0.0005 10,13,16-docosatriynoic acid + 0.0005 12,15,18,21-tetracosatetraenoic acid + 0.0005 13,16,19-docosatrienoic acid + 0.0005 7-palmitoleic acid + 0.0005 8,11-eicosadienoic acid + 0.0005 9-eicosenoic acid + 0.0005 9-heptadecylenic acid + 0.0007 adrenic acid + 0.2125 arachidonate + 0.0005 behenic acid + 0.0005 cerotic acid + 0.0005 cis-cetoleic acid + 0.0005 cis-erucic acid + 0.0005 cis-gondoic acid + 0.0285 cis-vaccenic acid + 0.0459 DHA + 0.0411 dihomo-gamma-linolenate + 0.0067 DPA + 0.0005 eicosanoate + 0.0005 elaidate + 0.0221 EPA + 0.0011 gamma-linolenate + 0.0005 heneicosanoic acid + 0.0005 lauric acid + 0.0005 lignocerate + 0.1312 linoleate + 0.0166 linolenate + 0.0005 margaric acid + 0.0005 mead acid + 0.0319 myristic acid + 0.0005 nervonic acid + 0.0005 nonadecylic acid + 0.0619 oleate + 0.0163 omega-3-arachidonic acid + 0.1243 palmitate + 0.0327 palmitolate + 0.0005 pentadecylic acid + 0.0005 physeteric acid + 0.1983 stearate + 0.0025 stearidonic acid + 0.0005 tricosanoic acid + 0.0005 tridecylic acid + 0.0005 ximenic acid in the cytosol. MAR00689, no gene assigned. PMID 16137923.
- fatty acid-LD-PS pool (liver tissue) => 0.0005 (10Z)-heptadecenoic acid + 0.0005 (11Z,14Z)-eicosadienoic acid + 0.0005 (11Z,14Z,17Z)-eicosatrienoic acid + 0.0005 (13Z)-eicosenoic acid + 0.0005 (13Z)-octadecenoic acid + 0.0005 (13Z,16Z)-docosadienoic acid + 0.0055 (4Z,7Z,10Z,13Z,16Z)-DPA + 0.0005 (6Z,9Z)-octadecadienoic acid + 0.0005 (6Z,9Z,12Z,15Z,18Z)-TPA + 0.0005 (6Z,9Z,12Z,15Z,18Z,21Z)-THA + 0.0005 (7Z)-octadecenoic acid + 0.0005 (7Z)-tetradecenoic acid + 0.0005 (9E)-tetradecenoic acid + 0.0005 (9Z,12Z,15Z,18Z)-TTA + 0.0005 (9Z,12Z,15Z,18Z,21Z)-TPA + 0.0005 10,13,16,19-docosatetraenoic acid + 0.0005 10,13,16-docosatriynoic acid + 0.0005 12,15,18,21-tetracosatetraenoic acid + 0.0005 13,16,19-docosatrienoic acid + 0.0005 7-palmitoleic acid + 0.0005 8,11-eicosadienoic acid + 0.0005 9-eicosenoic acid + 0.0005 9-heptadecylenic acid + 0.0043 adrenic acid + 0.2005 arachidonate + 0.0005 behenic acid + 0.0005 cerotic acid + 0.0005 cis-cetoleic acid + 0.0005 cis-erucic acid + 0.0005 cis-gondoic acid + 0.0131 cis-vaccenic acid + 0.0931 DHA + 0.0089 dihomo-gamma-linolenate + 0.0329 DPA + 0.0005 eicosanoate + 0.0005 elaidate + 0.0286 EPA + 0.0011 gamma-linolenate + 0.0005 heneicosanoic acid + 0.0005 lauric acid + 0.0005 lignocerate + 0.0177 linoleate + 0.0035 linolenate + 0.0005 margaric acid + 0.0005 mead acid + 0.0055 myristic acid + 0.0005 nervonic acid + 0.0005 nonadecylic acid + 0.0323 oleate + 0.0174 omega-3-arachidonic acid + 0.0337 palmitate + 0.0058 palmitolate + 0.0005 pentadecylic acid + 0.0005 physeteric acid + 0.4731 stearate + 0.0025 stearidonic acid + 0.0005 tricosanoic acid + 0.0005 tridecylic acid + 0.0005 ximenic acid in the cytosol. MAR00690, no gene assigned. PMID 16137923.
- fatty acid-LD-PI pool (liver tissue) => 0.0005 (10Z)-heptadecenoic acid + 0.0005 (11Z,14Z)-eicosadienoic acid + 0.0005 (11Z,14Z,17Z)-eicosatrienoic acid + 0.0005 (13Z)-eicosenoic acid + 0.0005 (13Z)-octadecenoic acid + 0.0005 (13Z,16Z)-docosadienoic acid + 0.0124 (4Z,7Z,10Z,13Z,16Z)-DPA + 0.0005 (6Z,9Z)-octadecadienoic acid + 0.0005 (6Z,9Z,12Z,15Z,18Z)-TPA + 0.0005 (6Z,9Z,12Z,15Z,18Z,21Z)-THA + 0.0005 (7Z)-octadecenoic acid + 0.0005 (7Z)-tetradecenoic acid + 0.0005 (9E)-tetradecenoic acid + 0.0005 (9Z,12Z,15Z,18Z)-TTA + 0.0005 (9Z,12Z,15Z,18Z,21Z)-TPA + 0.0005 10,13,16,19-docosatetraenoic acid + 0.0005 10,13,16-docosatriynoic acid + 0.0005 12,15,18,21-tetracosatetraenoic acid + 0.0005 13,16,19-docosatrienoic acid + 0.0005 7-palmitoleic acid + 0.0005 8,11-eicosadienoic acid + 0.0005 9-eicosenoic acid + 0.0005 9-heptadecylenic acid + 0.0031 adrenic acid + 0.2118 arachidonate + 0.0005 behenic acid + 0.0005 cerotic acid + 0.0005 cis-cetoleic acid + 0.0005 cis-erucic acid + 0.0005 cis-gondoic acid + 0.0266 cis-vaccenic acid + 0.0269 DHA + 0.0228 dihomo-gamma-linolenate + 0.0101 DPA + 0.0005 eicosanoate + 0.0005 elaidate + 0.0043 EPA + 0.0012 gamma-linolenate + 0.0005 heneicosanoic acid + 0.0005 lauric acid + 0.0005 lignocerate + 0.0678 linoleate + 0.0019 linolenate + 0.0005 margaric acid + 0.0005 mead acid + 0.0056 myristic acid + 0.0005 nervonic acid + 0.0005 nonadecylic acid + 0.136 oleate + 0.0179 omega-3-arachidonic acid + 0.0678 palmitate + 0.0053 palmitolate + 0.0005 pentadecylic acid + 0.0005 physeteric acid + 0.3553 stearate + 0.0027 stearidonic acid + 0.0005 tricosanoic acid + 0.0005 tridecylic acid + 0.0005 ximenic acid in the cytosol. MAR00691, no gene assigned. PMID 16137923.
- 4(R)-hydroxy-dodec-(6Z)-enoate + CoA => (2E)-dodecenoyl-CoA + H+ + O2 in the mitochondria. MAR01185, no gene assigned.
- 4(S)-hydroxy-dodec-(6Z)-enoate + CoA => (2E)-dodecenoyl-CoA + H+ + O2 in the mitochondria. MAR01227, no gene assigned.
- HDL remnant => 2 apoA1 + 30 H+ + 90 PC-LD pool + 25 PE-LD pool + 30 PS-LD pool + 75 SM pool in the lysosome. MAR05233, no gene assigned.
- 2 apoA1 + 20 cholesterol + 160 cholesterol-ester pool + 30 H+ + 90 PC-LD pool + 25 PE-LD pool + 30 PS-LD pool + 75 SM pool => HDL in the endoplasmic reticulum. MAR05234, no gene assigned.
- LDL remnant => 25 2-lysolecithin pool + apoB100 + 110 CDP-diacylglycerol-LD-PI pool + 220 H+ + 425 PC-LD pool + 30 PE-LD pool + 160 SM pool in the lysosome. MAR05238, no gene assigned.
- 25 2-lysolecithin pool + apoB100 + 110 CDP-diacylglycerol-LD-PI pool + 680 cholesterol + 1515 cholesterol-ester pool + 220 H+ + 425 PC-LD pool + 30 PE-LD pool + 160 SM pool => LDL in the endoplasmic reticulum. MAR05239, no gene assigned.
- VLDL remnant => 165 2-lysolecithin pool + apoB100 + 7 apoE + 500 cholesterol + 1645 cholesterol-ester pool + H+ + 2165 PC-LD pool + 185 PE-LD pool + PI pool + 755 SM pool in the lysosome. MAR05243, no gene assigned.
- cholesterol-ester pool <=> 0.0004 cholesterol-ester-10,13,16,19-docosa + 0.0004 cholesterol-ester-10,13,16-docosa + 0.0004 cholesterol-ester-10-hepta + 0.0004 cholesterol-ester-11,14,17-eico + 0.0004 cholesterol-ester-11,14-eicosa + 0.0004 cholesterol-ester-11-docose + 0.0004 cholesterol-ester-11-eico + 0.0004 cholesterol-ester-12,15,18,21-tetracosa + 0.0004 cholesterol-ester-13,16,19-doco + 0.0004 cholesterol-ester-13,16-docosa + 0.0004 cholesterol-ester-13-docose + 0.0004 cholesterol-ester-13-eicose + 0.0004 cholesterol-ester-13-octade + 0.0004 cholesterol-ester-15-tetra + 0.0278 cholesterol-ester-4,7,10,13,16,19-doco + 0.0038 cholesterol-ester-4,7,10,13,16-docosa + 0.0116 cholesterol-ester-5,8,11,14,17-eico + 0.0004 cholesterol-ester-5,8,11-eico + 0.0004 cholesterol-ester-5-tetra + 0.0004 cholesterol-ester-6,9,12,15,18,21-tetra + 0.0004 cholesterol-ester-6,9,12,15,18-tetraco + 0.0025 cholesterol-ester-6,9,12,15-octa + 0.0004 cholesterol-ester-6,9-octa + 0.0059 cholesterol-ester-7,10,13,16,19-docosa + 0.0014 cholesterol-ester-7,10,13,16-docosa + 0.0004 cholesterol-ester-7-hexa + 0.0004 cholesterol-ester-7-octade + 0.0004 cholesterol-ester-7-tetrade + 0.0115 cholesterol-ester-8,11,14,17-eico + 0.0004 cholesterol-ester-8,11-eico + 0.0004 cholesterol-ester-9,12,15,18,21-tetra + 0.0004 cholesterol-ester-9,12,15,18-tetraco + 0.0004 cholesterol-ester-9-eicose + 0.0004 cholesterol-ester-9-heptade + 0.0004 cholesterol-ester-9-octa + 0.0004 cholesterol-ester-9-tetrade + 0.1083 cholesterol-ester-arach + 0.025 cholesterol-ester-cis-vac + 0.0215 cholesterol-ester-dihomo-gamma + 0.0004 cholesterol-ester-docosa + 0.0004 cholesterol-ester-eico + 0.0029 cholesterol-ester-gamma-lin + 0.0004 cholesterol-ester-heneico + 0.0004 cholesterol-ester-hepta + 0.0004 cholesterol-ester-hexacosa + 0.0004 cholesterol-ester-hexecose + 0.0004 cholesterol-ester-laur + 0.1915 cholesterol-ester-lin + 0.0084 cholesterol-ester-linolen + 0.0133 cholesterol-ester-myrist + 0.0004 cholesterol-ester-nanode + 0.1545 cholesterol-ester-ol + 0.222 cholesterol-ester-palm + 0.0219 cholesterol-ester-palmn + 0.0004 cholesterol-ester-penta + 0.1498 cholesterol-ester-stea + 0.0004 cholesterol-ester-tetraco + 0.0004 cholesterol-ester-trico + 0.0004 cholesterol-ester-tridec in the lysosome. cholesterol-ester pool formation and breakdown, no gene assigned.
- 165 2-lysolecithin pool + apoB100 + 7 apoE + 500 cholesterol + 1645 cholesterol-ester pool + H+ + 2165 PC-LD pool + 185 PE-LD pool + PI pool + 755 SM pool + 10385 TAG-VLDL pool => VLDL in the endoplasmic reticulum. MAR05244, no gene assigned.
- chylomicron remnant => 2-lysolecithin pool + apoB48 + apoE + 2 cholesterol + 3 cholesterol-ester pool + 2 H+ + PC-LD pool + PE-LD pool + PI pool + PS-LD pool + SM pool + 90 TAG-chylomicron pool in the lysosome. MAR05247, no gene assigned.
- fatty acid-LD-PC pool (liver tissue) => 0.0005 (10Z)-heptadecenoic acid + 0.0005 (11Z,14Z)-eicosadienoic acid + 0.0005 (11Z,14Z,17Z)-eicosatrienoic acid + 0.0005 (13Z)-eicosenoic acid + 0.0005 (13Z)-octadecenoic acid + 0.0005 (13Z,16Z)-docosadienoic acid + 0.0039 (4Z,7Z,10Z,13Z,16Z)-DPA + 0.0005 (6Z,9Z)-octadecadienoic acid + 0.0005 (6Z,9Z,12Z,15Z,18Z)-TPA + 0.0005 (6Z,9Z,12Z,15Z,18Z,21Z)-THA + 0.0005 (7Z)-octadecenoic acid + 0.0005 (7Z)-tetradecenoic acid + 0.0005 (9E)-tetradecenoic acid + 0.0005 (9Z,12Z,15Z,18Z)-TTA + 0.0005 (9Z,12Z,15Z,18Z,21Z)-TPA + 0.0005 10,13,16,19-docosatetraenoic acid + 0.0005 10,13,16-docosatriynoic acid + 0.0005 12,15,18,21-tetracosatetraenoic acid + 0.0005 13,16,19-docosatrienoic acid + 0.0005 7-palmitoleic acid + 0.0005 8,11-eicosadienoic acid + 0.0005 9-eicosenoic acid + 0.0005 9-heptadecylenic acid + 0.0011 adrenic acid + 0.0709 arachidonate + 0.0005 behenic acid + 0.0005 cerotic acid + 0.0005 cis-cetoleic acid + 0.0005 cis-erucic acid + 0.0005 cis-gondoic acid + 0.0271 cis-vaccenic acid + 0.0252 DHA + 0.0228 dihomo-gamma-linolenate + 0.0056 DPA + 0.0005 eicosanoate + 0.0005 elaidate + 0.0109 EPA + 0.0036 gamma-linolenate + 0.0005 heneicosanoic acid + 0.0005 lauric acid + 0.0005 lignocerate + 0.2479 linoleate + 0.0047 linolenate + 0.0005 margaric acid + 0.0005 mead acid + 0.0054 myristic acid + 0.0005 nervonic acid + 0.0005 nonadecylic acid + 0.1143 oleate + 0.0178 omega-3-arachidonic acid + 0.2781 palmitate + 0.0105 palmitolate + 0.0005 pentadecylic acid + 0.0005 physeteric acid + 0.1271 stearate + 0.0026 stearidonic acid + 0.0005 tricosanoic acid + 0.0005 tridecylic acid + 0.0005 ximenic acid in the endoplasmic reticulum. MAR05257, no gene assigned. PMID 16137923.
- fatty acid pool <=> 0.0004 (10Z)-heptadecenoic acid + 0.0004 (11Z,14Z)-eicosadienoic acid + 0.0004 (11Z,14Z,17Z)-eicosatrienoic acid + 0.0004 (13Z)-eicosenoic acid + 0.0004 (13Z)-octadecenoic acid + 0.0004 (13Z,16Z)-docosadienoic acid + 0.0038 (4Z,7Z,10Z,13Z,16Z)-DPA + 0.0004 (6Z,9Z)-octadecadienoic acid + 0.0004 (6Z,9Z,12Z,15Z,18Z)-TPA + 0.0004 (6Z,9Z,12Z,15Z,18Z,21Z)-THA + 0.0004 (7Z)-octadecenoic acid + 0.0004 (7Z)-tetradecenoic acid + 0.0004 (9E)-tetradecenoic acid + 0.0004 (9Z,12Z,15Z,18Z)-TTA + 0.0004 (9Z,12Z,15Z,18Z,21Z)-TPA + 0.0004 10,13,16,19-docosatetraenoic acid + 0.0004 10,13,16-docosatriynoic acid + 0.0004 12,15,18,21-tetracosatetraenoic acid + 0.0004 13,16,19-docosatrienoic acid + 0.0004 7-palmitoleic acid + 0.0004 8,11-eicosadienoic acid + 0.0004 9-eicosenoic acid + 0.0004 9-heptadecylenic acid + 0.0014 adrenic acid + 0.1083 arachidonate + 0.0004 behenic acid + 0.0004 cerotic acid + 0.0004 cis-cetoleic acid + 0.0004 cis-erucic acid + 0.0004 cis-gondoic acid + 0.025 cis-vaccenic acid + 0.0278 DHA + 0.0215 dihomo-gamma-linolenate + 0.0059 DPA + 0.0004 eicosanoate + 0.0004 elaidate + 0.0116 EPA + 0.0029 gamma-linolenate + 0.0004 heneicosanoic acid + 0.0004 lauric acid + 0.0004 lignocerate + 0.1915 linoleate + 0.0084 linolenate + 0.0004 margaric acid + 0.0004 mead acid + 0.0133 myristic acid + 0.0004 nervonic acid + 0.0004 nonadecylic acid + 0.1545 oleate + 0.0115 omega-3-arachidonic acid + 0.222 palmitate + 0.0219 palmitolate + 0.0004 pentadecylic acid + 0.0004 physeteric acid + 0.1498 stearate + 0.0025 stearidonic acid + 0.0004 tricosanoic acid + 0.0004 tridecylic acid + 0.0004 ximenic acid in the endoplasmic reticulum. Fatty acid pool formation and breakdown, no gene assigned.
- TAG-extraction => 0.5 TAG-chylomicron pool + 0.5 TAG-VLDL pool in the extracellular. MAR09022, no gene assigned.
- 0.19 1,2-diacylglycerol-LD-TAG pool + 0.0014 1-acyl-PE pool + 0.0024 1-radyl-2-acyl-sn-glycero-3-phosphocholine + 0.0006 2-lysolecithin pool + 0.005 cholesterol + 0.34 cholesterol-ester pool + 0.0008 O-1-alk-1-enyl-2-acyl-sn-glycero-3-phosphoethanolamine + 0.0092 PC-LD pool + 0.0034 PE-LD pool + 0.0016 PI pool + 0.0002 PS-LD pool + 0.0004 SM pool + 0.44 TAG-LD pool + 0.005 fatty acid pool => lipid droplet in the cytosol. MAR00031, encoded by PLIN3 or FITM1 or PLIN2 or PLIN1 or PLIN4 or BSCL2 or FITM2.
- 1-acylglycerol-3P pool <=> 0.0004 1-acylglycerol-3P-10,13,16,19-doco + 0.0004 1-acylglycerol-3P-10,13,16-docosa + 0.0004 1-acylglycerol-3P-10-heptade + 0.0004 1-acylglycerol-3P-11,14,17-eico + 0.0004 1-acylglycerol-3P-11,14-eicosa + 0.0004 1-acylglycerol-3P-11-docose + 0.0004 1-acylglycerol-3P-11-eico + 0.0004 1-acylglycerol-3P-12,15,18,21-tetra + 0.0004 1-acylglycerol-3P-13,16,19-doco + 0.0004 1-acylglycerol-3P-13,16-docosa + 0.0004 1-acylglycerol-3P-13-docose + 0.0004 1-acylglycerol-3P-13-eicose + 0.0004 1-acylglycerol-3P-13-octade + 0.0004 1-acylglycerol-3P-15-tetra + 0.0278 1-acylglycerol-3P-4,7,10,13,16,19-doco + 0.0038 1-acylglycerol-3P-4,7,10,13,16-docosa + 0.0116 1-acylglycerol-3P-5,8,11,14,17-eico + 0.0004 1-acylglycerol-3P-5,8,11-eico + 0.0004 1-acylglycerol-3P-5-tetrade + 0.0004 1-acylglycerol-3P-6,9,12,15,18,21-tetra + 0.0004 1-acylglycerol-3P-6,9,12,15,18-tetraco + 0.0025 1-acylglycerol-3P-6,9,12,15-octa + 0.0004 1-acylglycerol-3P-6,9-octa + 0.0059 1-acylglycerol-3P-7,10,13,16,19-docosa + 0.0014 1-acylglycerol-3P-7,10,13,16-docosa + 0.0004 1-acylglycerol-3P-7-hexade + 0.0004 1-acylglycerol-3P-7-octade + 0.0004 1-acylglycerol-3P-7-tetrade + 0.0115 1-acylglycerol-3P-8,11,14,17-eico + 0.0004 1-acylglycerol-3P-8,11-eico + 0.0004 1-acylglycerol-3P-9,12,15,18,21-tetra + 0.0004 1-acylglycerol-3P-9,12,15,18-tetraco + 0.0004 1-acylglycerol-3P-9-eicose + 0.0004 1-acylglycerol-3P-9-heptade + 0.0004 1-acylglycerol-3P-9-octade + 0.0004 1-acylglycerol-3P-9-tetrade + 0.1083 1-acylglycerol-3P-arach + 0.025 1-acylglycerol-3P-cis-vac + 0.0215 1-acylglycerol-3P-dihomo-gamma + 0.0004 1-acylglycerol-3P-docosa + 0.0004 1-acylglycerol-3P-eico + 0.0029 1-acylglycerol-3P-gamma-lin + 0.0004 1-acylglycerol-3P-heneico + 0.0004 1-acylglycerol-3P-heptade + 0.0004 1-acylglycerol-3P-hexacosa + 0.0004 1-acylglycerol-3P-hexecose + 0.0004 1-acylglycerol-3P-laur + 0.1915 1-acylglycerol-3P-lin + 0.0084 1-acylglycerol-3P-linolen + 0.0133 1-acylglycerol-3P-myrist + 0.0004 1-acylglycerol-3P-nanode + 0.1545 1-acylglycerol-3P-ol + 0.222 1-acylglycerol-3P-palm + 0.0219 1-acylglycerol-3P-palmn + 0.0004 1-acylglycerol-3P-pentade + 0.1498 1-acylglycerol-3P-stea + 0.0004 1-acylglycerol-3P-tetraco + 0.0004 1-acylglycerol-3P-trico + 0.0004 1-acylglycerol-3P-tridec in the cytosol. 1-acylglycerol-3-phosphate pool formation and breakdown, no gene assigned.
- 0.0001 1-acylglycerol-3P-10,13,16,19-doco + 0.0001 1-acylglycerol-3P-10,13,16-docosa + 0.0001 1-acylglycerol-3P-10-heptade + 0.0001 1-acylglycerol-3P-11,14,17-eico + 0.0001 1-acylglycerol-3P-11,14-eicosa + 0.0001 1-acylglycerol-3P-11-docose + 0.0001 1-acylglycerol-3P-11-eico + 0.0001 1-acylglycerol-3P-12,15,18,21-tetra + 0.0001 1-acylglycerol-3P-13,16,19-doco + 0.0001 1-acylglycerol-3P-13,16-docosa + 0.0001 1-acylglycerol-3P-13-docose + 0.0001 1-acylglycerol-3P-13-eicose + 0.0001 1-acylglycerol-3P-13-octade + 0.0001 1-acylglycerol-3P-15-tetra + 0.0005 1-acylglycerol-3P-4,7,10,13,16,19-doco + 0.0001 1-acylglycerol-3P-4,7,10,13,16-docosa + 0.0013 1-acylglycerol-3P-5,8,11,14,17-eico + 0.0001 1-acylglycerol-3P-5,8,11-eico + 0.0001 1-acylglycerol-3P-5-tetrade + 0.0001 1-acylglycerol-3P-6,9,12,15,18,21-tetra + 0.0001 1-acylglycerol-3P-6,9,12,15,18-tetraco + 0.0028 1-acylglycerol-3P-6,9,12,15-octa + 0.0001 1-acylglycerol-3P-6,9-octa + 0.0017 1-acylglycerol-3P-7,10,13,16,19-docosa + 0.0001 1-acylglycerol-3P-7,10,13,16-docosa + 0.0286 1-acylglycerol-3P-7-hexade + 0.0001 1-acylglycerol-3P-7-octade + 0.0001 1-acylglycerol-3P-7-tetrade + 0.0001 1-acylglycerol-3P-8,11,14,17-eico + 0.0001 1-acylglycerol-3P-8,11-eico + 0.0001 1-acylglycerol-3P-9,12,15,18,21-tetra + 0.0001 1-acylglycerol-3P-9,12,15,18-tetraco + 0.0001 1-acylglycerol-3P-9-eicose + 0.0001 1-acylglycerol-3P-9-heptade + 0.0001 1-acylglycerol-3P-9-octade + 0.0001 1-acylglycerol-3P-9-tetrade + 0.0024 1-acylglycerol-3P-arach + 0.0208 1-acylglycerol-3P-cis-vac + 0.0013 1-acylglycerol-3P-dihomo-gamma + 0.0001 1-acylglycerol-3P-docosa + 0.0001 1-acylglycerol-3P-eico + 0.0048 1-acylglycerol-3P-gamma-lin + 0.0001 1-acylglycerol-3P-heneico + 0.0001 1-acylglycerol-3P-heptade + 0.0001 1-acylglycerol-3P-hexacosa + 0.0001 1-acylglycerol-3P-hexecose + 0.0001 1-acylglycerol-3P-laur + 0.0741 1-acylglycerol-3P-lin + 0.0037 1-acylglycerol-3P-linolen + 0.0096 1-acylglycerol-3P-myrist + 0.0001 1-acylglycerol-3P-nanode + 0.122 1-acylglycerol-3P-ol + 0.64 1-acylglycerol-3P-palm + 0.0001 1-acylglycerol-3P-palmn + 0.0001 1-acylglycerol-3P-pentade + 0.082 1-acylglycerol-3P-stea + 0.0001 1-acylglycerol-3P-tetraco + 0.0001 1-acylglycerol-3P-trico + 0.0001 1-acylglycerol-3P-tridec => 1-acylglycerol-3P-LD-TG1 pool (liver tissue) in the cytosol. MAR00555, no gene assigned. PMID 16137923.
- 0.0005 1-acylglycerol-3P-10,13,16,19-doco + 0.0005 1-acylglycerol-3P-10,13,16-docosa + 0.0005 1-acylglycerol-3P-10-heptade + 0.0005 1-acylglycerol-3P-11,14,17-eico + 0.0005 1-acylglycerol-3P-11,14-eicosa + 0.0005 1-acylglycerol-3P-11-docose + 0.0005 1-acylglycerol-3P-11-eico + 0.0005 1-acylglycerol-3P-12,15,18,21-tetra + 0.0005 1-acylglycerol-3P-13,16,19-doco + 0.0005 1-acylglycerol-3P-13,16-docosa + 0.0005 1-acylglycerol-3P-13-docose + 0.0005 1-acylglycerol-3P-13-eicose + 0.0005 1-acylglycerol-3P-13-octade + 0.0005 1-acylglycerol-3P-15-tetra + 0.0252 1-acylglycerol-3P-4,7,10,13,16,19-doco + 0.0039 1-acylglycerol-3P-4,7,10,13,16-docosa + 0.0109 1-acylglycerol-3P-5,8,11,14,17-eico + 0.0005 1-acylglycerol-3P-5,8,11-eico + 0.0005 1-acylglycerol-3P-5-tetrade + 0.0005 1-acylglycerol-3P-6,9,12,15,18,21-tetra + 0.0005 1-acylglycerol-3P-6,9,12,15,18-tetraco + 0.0026 1-acylglycerol-3P-6,9,12,15-octa + 0.0005 1-acylglycerol-3P-6,9-octa + 0.0056 1-acylglycerol-3P-7,10,13,16,19-docosa + 0.0011 1-acylglycerol-3P-7,10,13,16-docosa + 0.0105 1-acylglycerol-3P-7-hexade + 0.0005 1-acylglycerol-3P-7-octade + 0.0005 1-acylglycerol-3P-7-tetrade + 0.0178 1-acylglycerol-3P-8,11,14,17-eico + 0.0005 1-acylglycerol-3P-8,11-eico + 0.0005 1-acylglycerol-3P-9,12,15,18,21-tetra + 0.0005 1-acylglycerol-3P-9,12,15,18-tetraco + 0.0005 1-acylglycerol-3P-9-eicose + 0.0005 1-acylglycerol-3P-9-heptade + 0.0005 1-acylglycerol-3P-9-octade + 0.0005 1-acylglycerol-3P-9-tetrade + 0.0709 1-acylglycerol-3P-arach + 0.0271 1-acylglycerol-3P-cis-vac + 0.0228 1-acylglycerol-3P-dihomo-gamma + 0.0005 1-acylglycerol-3P-docosa + 0.0005 1-acylglycerol-3P-eico + 0.0036 1-acylglycerol-3P-gamma-lin + 0.0005 1-acylglycerol-3P-heneico + 0.0005 1-acylglycerol-3P-heptade + 0.0005 1-acylglycerol-3P-hexacosa + 0.0005 1-acylglycerol-3P-hexecose + 0.0005 1-acylglycerol-3P-laur + 0.2479 1-acylglycerol-3P-lin + 0.0047 1-acylglycerol-3P-linolen + 0.0054 1-acylglycerol-3P-myrist + 0.0005 1-acylglycerol-3P-nanode + 0.1143 1-acylglycerol-3P-ol + 0.2781 1-acylglycerol-3P-palm + 0.0005 1-acylglycerol-3P-palmn + 0.0005 1-acylglycerol-3P-pentade + 0.1271 1-acylglycerol-3P-stea + 0.0005 1-acylglycerol-3P-tetraco + 0.0005 1-acylglycerol-3P-trico + 0.0005 1-acylglycerol-3P-tridec => 1-acylglycerol-3P-LD-PC pool (liver tissue) in the cytosol. MAR00556, no gene assigned. PMID 16137924.
- 0.0005 1-acylglycerol-3P-10,13,16,19-doco + 0.0005 1-acylglycerol-3P-10,13,16-docosa + 0.0005 1-acylglycerol-3P-10-heptade + 0.0005 1-acylglycerol-3P-11,14,17-eico + 0.0005 1-acylglycerol-3P-11,14-eicosa + 0.0005 1-acylglycerol-3P-11-docose + 0.0005 1-acylglycerol-3P-11-eico + 0.0005 1-acylglycerol-3P-12,15,18,21-tetra + 0.0005 1-acylglycerol-3P-13,16,19-doco + 0.0005 1-acylglycerol-3P-13,16-docosa + 0.0005 1-acylglycerol-3P-13-docose + 0.0005 1-acylglycerol-3P-13-eicose + 0.0005 1-acylglycerol-3P-13-octade + 0.0005 1-acylglycerol-3P-15-tetra + 0.0459 1-acylglycerol-3P-4,7,10,13,16,19-doco + 0.0052 1-acylglycerol-3P-4,7,10,13,16-docosa + 0.0221 1-acylglycerol-3P-5,8,11,14,17-eico + 0.0005 1-acylglycerol-3P-5,8,11-eico + 0.0005 1-acylglycerol-3P-5-tetrade + 0.0005 1-acylglycerol-3P-6,9,12,15,18,21-tetra + 0.0005 1-acylglycerol-3P-6,9,12,15,18-tetraco + 0.0025 1-acylglycerol-3P-6,9,12,15-octa + 0.0005 1-acylglycerol-3P-6,9-octa + 0.0067 1-acylglycerol-3P-7,10,13,16,19-docosa + 0.0007 1-acylglycerol-3P-7,10,13,16-docosa + 0.0327 1-acylglycerol-3P-7-hexade + 0.0005 1-acylglycerol-3P-7-octade + 0.0005 1-acylglycerol-3P-7-tetrade + 0.0163 1-acylglycerol-3P-8,11,14,17-eico + 0.0005 1-acylglycerol-3P-8,11-eico + 0.0005 1-acylglycerol-3P-9,12,15,18,21-tetra + 0.0005 1-acylglycerol-3P-9,12,15,18-tetraco + 0.0005 1-acylglycerol-3P-9-eicose + 0.0005 1-acylglycerol-3P-9-heptade + 0.0005 1-acylglycerol-3P-9-octade + 0.0005 1-acylglycerol-3P-9-tetrade + 0.2125 1-acylglycerol-3P-arach + 0.0285 1-acylglycerol-3P-cis-vac + 0.0411 1-acylglycerol-3P-dihomo-gamma + 0.0005 1-acylglycerol-3P-docosa + 0.0005 1-acylglycerol-3P-eico + 0.0011 1-acylglycerol-3P-gamma-lin + 0.0005 1-acylglycerol-3P-heneico + 0.0005 1-acylglycerol-3P-heptade + 0.0005 1-acylglycerol-3P-hexacosa + 0.0005 1-acylglycerol-3P-hexecose + 0.0005 1-acylglycerol-3P-laur + 0.1312 1-acylglycerol-3P-lin + 0.0166 1-acylglycerol-3P-linolen + 0.0319 1-acylglycerol-3P-myrist + 0.0005 1-acylglycerol-3P-nanode + 0.0619 1-acylglycerol-3P-ol + 0.1243 1-acylglycerol-3P-palm + 0.0005 1-acylglycerol-3P-palmn + 0.0005 1-acylglycerol-3P-pentade + 0.1983 1-acylglycerol-3P-stea + 0.0005 1-acylglycerol-3P-tetraco + 0.0005 1-acylglycerol-3P-trico + 0.0005 1-acylglycerol-3P-tridec => 1-acylglycerol-3P-LD-PE pool (liver tissue) in the cytosol. MAR00557, no gene assigned. PMID 16137925.